Cardiolipin Biosynthesis CL(i-15:0/18:0/i-22:0/i-22:0) (PW242237)

Organism: Homo sapiens
Category: Metabolic

Reactions among these elements:
1. Dihydroxyacetone phosphate + NADH => Glycerol 3-phosphate + NAD; catalyst: Glycerol-3-phosphate dehydrogenase [NAD(+)], cytoplasmic (GPD1)
2. Isopentadecanoyl-CoA + Glycerol 3-phosphate => Coenzyme A + LysoPA(i-15:0/0:0); catalyst: Glycerol-3-phosphate acyltransferase

Proteins:
Glycerol-3-phosphate dehydrogenase [NAD(+)], cytoplasmic (GPD1, P21695); 1-Acyl-sn-glycerol-3-phosphate acyltransferase epsilon (AGPAT5, Q9NUQ2); Phosphatidate cytidylyltransferase 2 (CDS2, O95674); CDP-diacylglycerol--glycerol-3-phosphate 3-phosphatidyltransferase, mitochondrial (PGS1, Q32NB8); Phosphatidylglycerophosphatase and protein-tyrosine phosphatase 1 (PTPMT1, Q8WUK0); Cardiolipin synthase (CRLS1, Q9UJA2); Glycerol-3-phosphate acyltransferase

Genes in the diagram:
GPAM

Metabolites:
CDP-DG(i-22:0/i-22:0); Coenzyme A; Cytidine monophosphate; Cytidine triphosphate; Dihydroxyacetone phosphate; Glycerol 3-phosphate; Hydrogen Ion; Isopentadecanoyl-CoA; LysoPA(i-15:0/0:0); NAD; NADH; PA(i-15:0/18:0); PG(16:0/16:0); Phosphate; Pyrophosphate; Stearoyl-CoA; Water

Summary:
Cardiolipin (CL) is an important component of the inner mitochondrial membrane where it constitutes about 20% of the total lipid composition. It is essential for the optimal function of numerous enzymes that are involved in mitochondrial energy metabolism (Wikipedia). Cardiolipin biosynthesis occurs mainly in the mitochondria, but there also exists an alternative synthesis route for CDP-diacylglycerol that takes place in the endoplasmic reticulum. This second route may supplement this pathway. All membrane-localized enzymes are coloured dark green in the image. First, dihydroxyacetone phosphate (or glycerone phosphate) from glycolysis is used by the cytosolic enzyme glycerol-3-phosphate dehydrogenase [NAD(+)] to synthesize sn-glycerol 3-phosphate. Second, the mitochondrial outer membrane enzyme glycerol-3-phosphate acyltransferase esterifies an acyl-group to the sn-1 position of sn-glycerol 3-phosphate to form 1-acyl-sn-glycerol 3-phosphate (lysophosphatidic acid or LPA). Third, the enzyme 1-acyl-sn-glycerol-3-phosphate acyltransferase converts LPA into phosphatidic acid (PA or 1,2-diacyl-sn-glycerol 3-phosphate) by esterifying an acyl-group to the sn-2 position of the glycerol backbone. PA is then transferred to the inner mitochondrial membrane to continue cardiolipin synthesis. Fourth, magnesium-dependent phosphatidate cytidylyltransferase catalyzes the conversion of PA into CDP-diacylglycerol. Fifth, CDP-diacylglycerol--glycerol-3-phosphate 3-phosphatidyltransferase synthesizes phosphatidylglycerophosphate (PGP). Sixth, phosphatidylglycerophosphatase and protein-tyrosine phosphatase dephosphorylates PGP to form phosphatidylglycerol (PG). Last, cardiolipin synthase catalyzes the synthesis of cardiolipin by transferring a phosphatidyl group from a second CDP-diacylglycerol to PG. It requires a divalent metal cation cofactor.

References:
PMID 16678169, PMID 21173190, PMID 22409430, PMID 16460752